Transport, peroxisomal in an organism or community that the file does not name
Subsystem of HepG2_ecModel_batch (SysBioChalmers/EnzymeConstrained_humanModels), a genome-scale metabolic model of an organism or community that the file does not name. It holds 80 reactions and 10 genes.
The model file names no subsystems; reactions are grouped by the subsystem or pathway that their identifiers have in BiGG, VMH, KEGG or MetaCyc, so a group may be only a fragment of its pathway.

1. HMR 1758
   25(R)TetraHCA-CoA [cytosol] → 25(R)TetraHCA-CoA [peroxisome]

2. HMR 1759
   3,7,24THCA-CoA [cytosol] → 3,7,24THCA-CoA [peroxisome]

3. HMR_1286
   leukotriene E4 [cytosol] → leukotriene E4 [peroxisome]

4. HMR_3020
   (15Z)-tetracosenoyl-CoA [cytosol] → (15Z)-tetracosenoyl-CoA [peroxisome]
   Genes: ABCD1

5. HMR 3023
   hexacosenoyl-CoA [cytosol] → hexacosenoyl-CoA [peroxisome]
   Genes: ABCD1

6. HMR_3473
   AMP [peroxisome] + ATP [cytosol] → AMP [cytosol] + ATP [peroxisome]
   Genes: SLC25A17

7. HMR_7646
   D-alanine [cytosol] → D-alanine [peroxisome]
   Genes: SLC36A1

8. HMR_7788
   FADH2 [cytosol] → FADH2 [peroxisome]

9. HMR_8016
   lysine [cytosol] → lysine [peroxisome]

10. HMR_9678
   palmitate [peroxisome] → palmitate [cytosol]

11. HMR_3947
   H2O2 [cytosol] → H2O2 [peroxisome]

12. HMR_7777
   NADP+ [peroxisome] → NADP+ [cytosol]

13. HMR_7779
   NADPH [cytosol] → NADPH [peroxisome]

14. (reversible)
   FADH2 [peroxisome] → FADH2 [cytosol]

15. (reversible)
   H2O2 [peroxisome] → H2O2 [cytosol]

16. HMR_3481
   phytanoyl-CoA [cytosol] → phytanoyl-CoA [peroxisome]

17. (reversible)
   phytanoyl-CoA [peroxisome] → phytanoyl-CoA [cytosol]

18. HMR_3517
   4(R),8-dimethyl-nonanoyl-CoA [cytosol] → 4(R),8-dimethyl-nonanoyl-CoA [peroxisome]

19. (reversible)
   4(R),8-dimethyl-nonanoyl-CoA [peroxisome] → 4(R),8-dimethyl-nonanoyl-CoA [cytosol]

20. HMR 1623
   3alpha,7alpha,12alpha-trihydroxy-5beta-cholestanate [cytosol] → 3alpha,7alpha,12alpha-trihydroxy-5beta-cholestanate [peroxisome]

21. (reversible)
   3alpha,7alpha,12alpha-trihydroxy-5beta-cholestanate [peroxisome] → 3alpha,7alpha,12alpha-trihydroxy-5beta-cholestanate [cytosol]

22. HMR_1696
   3alpha,7alpha-dihydroxy-5beta-cholestanate [cytosol] + ATP [cytosol] + H2O [cytosol] → 3alpha,7alpha-dihydroxy-5beta-cholestanate [peroxisome] + ADP [cytosol] + Pi [cytosol]

23. (reversible)
   3alpha,7alpha-dihydroxy-5beta-cholestanate [peroxisome] + ADP [cytosol] + Pi [cytosol] → 3alpha,7alpha-dihydroxy-5beta-cholestanate [cytosol] + ATP [cytosol] + H2O [cytosol]

24. HMR_0713
   AKG [cytosol] + isocitrate [peroxisome] → AKG [peroxisome] + isocitrate [cytosol]
   Genes: HIF1A

25. HMR_6986
   isocitrate [cytosol] → isocitrate [peroxisome]

26. (reversible)
   isocitrate [peroxisome] → isocitrate [cytosol]

27. HMR 1104
   leukotriene B4 [cytosol] → leukotriene B4 [peroxisome]

28. (reversible)
   leukotriene B4 [peroxisome] → leukotriene B4 [cytosol]

29. HMR_1144
   5-oxo-6-trans-LTB4 [cytosol] → 5-oxo-6-trans-LTB4 [peroxisome]

30. (reversible)
   5-oxo-6-trans-LTB4 [peroxisome] → 5-oxo-6-trans-LTB4 [cytosol]

31. HMR_1188
   5-oxo-(6E)-12-epi-LTB4 [cytosol] → 5-oxo-(6E)-12-epi-LTB4 [peroxisome]

32. (reversible)
   5-oxo-(6E)-12-epi-LTB4 [peroxisome] → 5-oxo-(6E)-12-epi-LTB4 [cytosol]

33. HMR 1242
   20-COOH-10,11-dihydro-LTB4 [cytosol] → 20-COOH-10,11-dihydro-LTB4 [peroxisome]

34. (reversible)
   20-COOH-10,11-dihydro-LTB4 [peroxisome] → 20-COOH-10,11-dihydro-LTB4 [cytosol]

35. HMR_2407
   (6Z,9Z,12Z,15Z,18Z)-tetracosapentaenoyl-CoA [cytosol] → (6Z,9Z,12Z,15Z,18Z)-tetracosapentaenoyl-CoA [peroxisome]
   Genes: ABCD1

36. (reversible)
   (6Z,9Z,12Z,15Z,18Z)-tetracosapentaenoyl-CoA [peroxisome] → (6Z,9Z,12Z,15Z,18Z)-tetracosapentaenoyl-CoA [cytosol]
   Genes: ABCD1

37. HMR_2509
   (6Z,9Z,12Z,15Z,18Z,21Z)-tetracosahexaenoyl-CoA [cytosol] → (6Z,9Z,12Z,15Z,18Z,21Z)-tetracosahexaenoyl-CoA [peroxisome]
   Genes: ABCD1

38. (reversible)
   (6Z,9Z,12Z,15Z,18Z,21Z)-tetracosahexaenoyl-CoA [peroxisome] → (6Z,9Z,12Z,15Z,18Z,21Z)-tetracosahexaenoyl-CoA [cytosol]
   Genes: ABCD1

39. HMR_2575
   EPA [cytosol] → EPA [peroxisome]

40. (reversible)
   EPA [peroxisome] → EPA [cytosol]

41. HMR_3007
   H+ [cytosol] + L-lactate [cytosol] → H+ [peroxisome] + L-lactate [peroxisome]
   Genes: SLC16A1

42. (reversible)
   H+ [peroxisome] + L-lactate [peroxisome] → H+ [cytosol] + L-lactate [cytosol]
   Genes: SLC16A1

43. HMR 3018
   tricosanoyl-CoA [cytosol] → tricosanoyl-CoA [peroxisome]
   Genes: ABCD1

44. (reversible)
   tricosanoyl-CoA [peroxisome] → tricosanoyl-CoA [cytosol]
   Genes: ABCD1

45. HMR_3019
   tetracosanoyl-CoA [cytosol] → tetracosanoyl-CoA [peroxisome]
   Genes: ABCD1

46. (reversible)
   tetracosanoyl-CoA [peroxisome] → tetracosanoyl-CoA [cytosol]
   Genes: ABCD1

47. HMR 3021
   12,15,18,21-tetracosatetraenoyl-CoA [cytosol] → 12,15,18,21-tetracosatetraenoyl-CoA [peroxisome]
   Genes: ABCD1

48. (reversible)
   12,15,18,21-tetracosatetraenoyl-CoA [peroxisome] → 12,15,18,21-tetracosatetraenoyl-CoA [cytosol]
   Genes: ABCD1

49. HMR_3022
   hexacosanoyl-CoA [cytosol] → hexacosanoyl-CoA [peroxisome]
   Genes: ABCD1

50. (reversible)
   hexacosanoyl-CoA [peroxisome] → hexacosanoyl-CoA [cytosol]
   Genes: ABCD1

51. HMR_3024
   (9Z,12Z,15Z,18Z,21Z)-tetracosapentaenoyl-CoA [cytosol] → (9Z,12Z,15Z,18Z,21Z)-tetracosapentaenoyl-CoA [peroxisome]
   Genes: ABCD1

52. (reversible)
   (9Z,12Z,15Z,18Z,21Z)-tetracosapentaenoyl-CoA [peroxisome] → (9Z,12Z,15Z,18Z,21Z)-tetracosapentaenoyl-CoA [cytosol]
   Genes: ABCD1

53. HMR_3025
   (9Z,12Z,15Z,18Z)-tetracosatetraenoyl-CoA [cytosol] → (9Z,12Z,15Z,18Z)-tetracosatetraenoyl-CoA [peroxisome]
   Genes: ABCD1

54. (reversible)
   (9Z,12Z,15Z,18Z)-tetracosatetraenoyl-CoA [peroxisome] → (9Z,12Z,15Z,18Z)-tetracosatetraenoyl-CoA [cytosol]
   Genes: ABCD1

55. HMR_3850
   sarcosine [cytosol] → sarcosine [peroxisome]

56. (reversible)
   sarcosine [peroxisome] → sarcosine [cytosol]

57. HMR_4393
   DHAP [cytosol] → DHAP [peroxisome]

58. (reversible)
   DHAP [peroxisome] → DHAP [cytosol]

59. HMR_4468
   serine [cytosol] → serine [peroxisome]

60. (reversible)
   serine [peroxisome] → serine [cytosol]

61. HMR_4930
   H+ [cytosol] + pyruvate [cytosol] → H+ [peroxisome] + pyruvate [peroxisome]
   Genes: SLC16A6 or SLC16A3 or SLC16A1 or SLC16A4 or SLC16A5

62. (reversible)
   H+ [peroxisome] + pyruvate [peroxisome] → H+ [cytosol] + pyruvate [cytosol]
   Genes: SLC16A6 or SLC16A3 or SLC16A1 or SLC16A4 or SLC16A5

63. HMR_5452
   Na+ [cytosol] + taurine [cytosol] → Na+ [peroxisome] + taurine [peroxisome]
   Genes: SLC6A6

64. (reversible)
   Na+ [peroxisome] + taurine [peroxisome] → Na+ [cytosol] + taurine [cytosol]
   Genes: SLC6A6

65. HMR_6928
   spermine [cytosol] → spermine [peroxisome]

66. (reversible)
   spermine [peroxisome] → spermine [cytosol]

67. HMR_7590
   acylglycerone-phosphate [cytosol] → acylglycerone-phosphate [peroxisome]

68. (reversible)
   acylglycerone-phosphate [peroxisome] → acylglycerone-phosphate [cytosol]

69. HMR_7596
   alkyl-glycerone-3-phosphate [cytosol] → alkyl-glycerone-3-phosphate [peroxisome]

70. (reversible)
   alkyl-glycerone-3-phosphate [peroxisome] → alkyl-glycerone-3-phosphate [cytosol]

71. HMR_7640
   D-aspartate [cytosol] → D-aspartate [peroxisome]

72. (reversible)
   D-aspartate [peroxisome] → D-aspartate [cytosol]

73. HMR_7707
   glyoxalate [cytosol] → glyoxalate [peroxisome]

74. (reversible)
   glyoxalate [peroxisome] → glyoxalate [cytosol]

75. HMR_8414
   O2- [cytosol] → O2- [peroxisome]

76. (reversible)
   O2- [peroxisome] → O2- [cytosol]

77. HMR_8756
   ethanol [cytosol] → ethanol [peroxisome]

78. (reversible)
   ethanol [peroxisome] → ethanol [cytosol]

79. HMR 3106
   acetyl-CoA [cytosol] → acetyl-CoA [peroxisome]

80. (reversible)
   acetyl-CoA [peroxisome] → acetyl-CoA [cytosol]